1807500.0 (lanl/friendlyNets): Lipopolysaccharide biosynthesis
Organism: Branchiibius sp. NY16-3462-2
4 reactions and 3 genes.
The model file names no subsystems; reactions are grouped by the subsystem or pathway that their identifiers have in BiGG, VMH, KEGG or MetaCyc, so a group may be only a fragment of its pathway.

1. D-glycero-beta-D-manno-heptose-7-phosphate aldose-ketose-isomerase, EC 5.3.1.28
   Sedoheptulose7-phosphate <=> D-Glycero-D-manno-heptose7-phosphate  (cytosol)
   Genes: KYH44361.1

2. (R)-3-Hydroxytetradecanoly-[acyl-carrier-protein]:UDP-N-acetyl-glucosamine 3-O-(3-hydroxytetradecanoyl)transferase, EC 2.3.1.129
   UDP-N-acetylglucosamine + H+ + HMA => UDP-3-O-(beta-hydroxymyristoyl)-N-acetylglucosamine + ACP  (cytosol)
   Genes: KYH43698.1

3. D-glycero-alpha-D-manno-heptose 7-phosphate aldose-ketose-isomerase, EC 5.3.1.28
   Sedoheptulose7-phosphate <=> (5R)-5-[(1R)-1-hydroxy-2-(phosphonatooxy)ethyl]-alpha-D-lyxopyranose  (cytosol)
   Genes: KYH44361.1

4. ATP:D-glycero-alpha-D-manno-heptose 7-phosphate 1-phosphotransferase, EC 2.7.1.168
   ATP + (5R)-5-[(1R)-1-hydroxy-2-(phosphonatooxy)ethyl]-alpha-D-lyxopyranose => (5R)-5-[(1R)-1-hydroxy-2-(phosphonatooxy)ethyl]-1-O-phosphonato-alpha-D-lyxopyranose + ADP + H+  (cytosol)
   Genes: KYH44576.1

Genes: KYH44361.1, KYH43698.1, KYH44576.1